blankName (saracardoso/Metabolic_Models): Fructose and mannose metabolism
Organism: Homo sapiens
17 reactions and 27 genes.

1. MAR00454, EC 2.7.1.28
   ATP + glyceraldehyde -> ADP + GAP + H+  (cytosol)
   Evidence: PMID 12125098
   KEGG R01059; MetaNetX MNXR104940 Closed in the default model.

2. MAR04315, EC 1.1.1.14
   D-glucitol + NAD+ <-> fructose + H+ + NADH  (cytosol)
   Genes: SORD
   KEGG R00875; MetaNetX MNXR104283

3. MAR04319, EC 2.7.1.1
   ATP + fructose -> ADP + fructose-6-phosphate + H+  (cytosol)
   Genes: HKDC1 or HK1 or HK2 or HK3
   Evidence: PMID 16906315, 7061426, 7150652, 8717435
   KEGG R00760; MetaNetX MNXR100614 Closed in the default model.

4. MAR04297, EC 2.7.1.105
   ATP + fructose-6-phosphate -> ADP + fructose-2,6-bisphosphate + H+  (cytosol)
   Genes: PFKFB4 or PFKFB2 or PFKFB1 or PFKFB3
   Evidence: PMID 7506254, 7688733
   KEGG R00757; MetaNetX MNXR102508 Closed in the default model.

5. MAR04706, EC 3.1.3.46, 3.1.3.11
   fructose-2,6-bisphosphate + H2O -> fructose-6-phosphate + Pi  (cytosol)
   Genes: TIGAR or DLX4 or PFKFB4 or PFKFB2 or PFKFB1 or PFKFB3
   Evidence: PMID 11245921, 12379646, 15170386, 15581487, 16316985, 2837207
   KEGG R00763; MetaNetX MNXR106671, MNXR99466 Closed in the default model.

6. MAR04383, EC 5.3.1.8
   fructose-6-phosphate <-> mannose-6-phosphate  (cytosol)
   Genes: MPI
   Evidence: PMID 10571009, 12231825, 15033941, 2085314, 7702210, 8381960
   KEGG R00772; MetaNetX MNXR101382, MNXR106679

7. MAR04385, EC 5.4.2.8
   mannose-6-phosphate -> mannose-1-phosphate  (cytosol)
   Genes: POLR3H or PMM1 or PMM2
   Evidence: PMID 10593562, 12889654, 15361947
   KEGG R01818; MetaNetX MNXR101729

8. MAR04386, EC 2.7.7.22, 2.7.7.13
   GDP + H+ + mannose-1-phosphate -> GDP-mannose + Pi  (cytosol)
   Genes: GMPPA or RNF123 or GMPPB or AMIGO3
   Evidence: PMID 13876695
   KEGG R00883; MetaNetX MNXR101376

9. MAR04399, EC 4.2.1.47
   GDP-mannose -> GDP-4-dehydro-6-deoxy-D-mannose + H2O  (cytosol)
   Genes: GMDS
   Evidence: PMID 9893952
   KEGG R00888; MetaNetX MNXR100377

10. MAR04400, EC 1.1.1.271
   GDP-4-dehydro-6-deoxy-D-mannose + H+ + NADH -> GDP-L-fucose + NAD+  (cytosol)
   Genes: GFUS
   Evidence: PMID 10410995, 2428310, 9603974
   KEGG R05692; MetaNetX MNXR100108, MNXR105384

11. MAR04401, EC 2.7.7.30
   GDP-L-fucose + PPi <-> GTP + H+ + L-fucose-1-phosphate  (cytosol)
   Genes: TNNI3K or FPGT or FPGT-TNNI3K
   Evidence: PMID 5646162, 6251080
   KEGG R01951; MetaNetX MNXR99061

12. MAR04402, EC 2.7.1.52
   6-deoxy-L-galactose + ATP <-> ADP + H+ + L-fucose-1-phosphate  (cytosol)
   Genes: FCSK
   Evidence: PMID 12056818, 12413479
   KEGG R03161; MetaNetX MNXR107992, MNXR99595

13. MAR08768, EC 1.1.1.271
   GDP-4-dehydro-6-deoxy-D-mannose + H+ + NADPH -> GDP-L-fucose + NADP+  (cytosol)
   Genes: GFUS
   KEGG R05692; MetaNetX MNXR100108

14. MAR04387, EC 2.7.7.13
   GTP + H+ + mannose-1-phosphate -> GDP-mannose + PPi  (cytosol)
   Genes: GMPPA or GMPPB or AMIGO3
   Evidence: PMID 10025667, 8549746, 9451026
   KEGG R00885; MetaNetX MNXR101375 Closed in the default model.

15. MAR04316, EC 1.1.1.21
   D-glucitol + NADP+ <-> glucose + H+ + NADPH  (cytosol)
   Genes: AKR1B1 or AKR1B10
   KEGG R01787; MetaNetX MNXR104287

16. MAR04490, EC 2.7.1.1
   ATP + mannose -> ADP + H+ + mannose-6-phosphate  (cytosol)
   Genes: HKDC1 or HK1 or HK2 or HK3
   Evidence: PMID 16906315, 7061426, 7150652, 8717435
   KEGG R01326; MetaNetX MNXR95795 Closed in the default model.

17. Aldehyde Reductase, EC 1.1.1.21
   D-glucitol + NAD+ -> glucose + H+ + NADH  (cytosol)
   Evidence: PMID 9537432
   MetaNetX MNXR103511 Closed in the default model.

Genes: PFKFB4, PFKFB2, PFKFB1, PFKFB3, SORD, AKR1B1, AKR1B10, HKDC1, HK1, HK2, HK3, MPI, POLR3H, PMM1, PMM2, GMPPA, RNF123, GMPPB, AMIGO3, GMDS, GFUS, TNNI3K, FPGT, FPGT-TNNI3K, FCSK, TIGAR, DLX4